KBase model GCF_000143145.1: Valine, leucine and isoleucine degradation
Organism: Hyphomicrobium denitrificans ATCC 51888
11 reactions and 11 genes.
The model file names no subsystems; reactions are grouped by the subsystem or pathway that their identifiers have in BiGG, VMH, KEGG or MetaCyc, so a group may be only a fragment of its pathway.

reaction | equation | compartment | EC | gene rule | PMID
rxn01355_c0: Propanoyl-CoA:carbon-dioxide ligase (ADP-forming) | ATP + Propionyl-CoA + H2CO3 => ADP + Phosphate + H+ + D-methylmalonyl-CoA | cytosol | 6.4.1.3 | HDEN_RS07410 | -
rxn01996_c0: Methylmalonyl-CoA epimerase | L-methylmalonyl-CoA <=> D-methylmalonyl-CoA | cytosol | 5.1.99.1 | HDEN_RS09475 | -
rxn02933_c0: (2S,3S)-3-hydroxy-2-methylbutanoyl-CoA:NAD+ oxidoreductase | NAD + 2-methyl-3-hydroxy-butyryl-CoA <=> NADH + H+ + 2-Methylacetoacetyl-CoA | cytosol | 1.1.1.178, 1.1.1.35 | HDEN_RS06920 | -
rxn00676_c0: acetyl-CoA:propanoyl-CoA 2-C-acetyltransferase | Acetyl-CoA + Propionyl-CoA <=> CoA + 2-Methylacetoacetyl-CoA | cytosol | 2.3.1.16, 2.3.1.9 | HDEN_RS06925 | -
rxn01575_c0: L-Isoleucine:2-oxoglutarate aminotransferase | 2-Oxoglutarate + L-Isoleucine <=> L-Glutamate + 3MOP | cytosol | 2.6.1.42 | HDEN_RS12315 | -
rxn00903_c0: L-Valine:2-oxoglutarate aminotransferase | 2-Oxoglutarate + L-Valine <=> L-Glutamate + 3-Methyl-2-oxobutanoate | cytosol | 2.6.1.42, 2.6.1.6 | HDEN_RS12315 | -
rxn00806_c0: L-Leucine:2-oxoglutarate aminotransferase | 2-Oxoglutarate + L-Leucine <=> L-Glutamate + 4MOP | cytosol | 2.6.1.42, 2.6.1.6, 2.6.1.67 | HDEN_RS12315 | -
rxn02949_c0: (S)-3-Hydroxyisobutyryl-CoA hydro-lyase | H2O + Methacrylyl-CoA <=> (S)-3-Hydroxyisobutyryl-CoA | cytosol | 4.2.1.17 | HDEN_RS09765 and HDEN_RS06865 and HDEN_RS06920 and HDEN_RS08825 | -
rxn03433_c0: (S)-3-Hydroxyisobutyryl-CoA hydrolase | H2O + (S)-3-Hydroxyisobutyryl-CoA => CoA + H+ + 3-Hydroxyisobutyrate | cytosol | 3.1.2.4 | HDEN_RS04710 | -
rxn02934_c0: (2S,3S)-3-Hydroxy-2-methylbutanoyl-CoA hydro-liase | 2-methyl-3-hydroxy-butyryl-CoA <=> H2O + Tiglyl-CoA | cytosol | 4.2.1.17 | HDEN_RS09765 and HDEN_RS06865 and HDEN_RS06920 and HDEN_RS08825 | -
rxn02925_c0: L-Alanine:3-oxopropanoate aminotransferase | L-Alanine + 3-Oxo-2-methylpropanoate <=> Pyruvate + L-3-Amino-isobutyrate | cytosol | 2.6.1.18 | HDEN_RS04810 and HDEN_RS04780 | -

Genes: HDEN_RS04710, HDEN_RS07410, HDEN_RS06920, HDEN_RS12315, HDEN_RS09765, HDEN_RS06865, HDEN_RS08825, HDEN_RS09475, HDEN_RS04810, HDEN_RS04780, HDEN_RS06925